One subsystem of RA7 (SystemsBioinformatics/pub-data), a genome-scale metabolic model of Pseudomonas putida KT2440: 3 reactions and 1 gene.

- narbomycin + NADPH + oxygen + H+ -> pikromycin + NADP+ + H2O in the system. narbomycin C12-monooxygenase (EC 1.14.13.185), encoded by PP_1955.
- pikromycin + NADPH + oxygen + H+ -> novapikromycin + NADP+ + H2O in the system. pikromycin C14-monooxygenase (EC 1.14.13.185), encoded by PP_1955. PMID 16724858.
- narbomycin + NADPH + oxygen + H+ -> neopikromycin + NADP+ + H2O in the system. narbomycin C14-monooxygenase (EC 1.14.13.185), encoded by PP_1955. PMID 16724858.

Subsystem: narbomycin, pikromycin and novapikromycin biosynthesis